One subsystem of AGORA 1.03 Bifidobacterium bifidum S17, a genome-scale metabolic model of Bifidobacterium bifidum S17: 12 reactions and 11 genes.

1. ATP phosphoribosyltransferase, EC 2.4.2.17
   ATP + 5-Phospho-alpha-D-ribose 1-diphosphate => Diphosphate + 1-(5-Phosphoribosyl)-ATP  (cytosol)
   Genes: 883062.8.peg.984

2. phosphoribosyl-ATP pyrophosphatase, EC 3.6.1.31
   H2O + 1-(5-Phosphoribosyl)-ATP => H+ + Diphosphate + 1-(5-Phosphoribosyl)-AMP  (cytosol)
   Genes: 883062.8.peg.985 and 883062.8.peg.1051

3. phosphoribosyl-AMP cyclohydrolase, EC 3.5.4.19
   H2O + 1-(5-Phosphoribosyl)-AMP => 1-(5-Phosphoribosyl)-5-[(5-phosphoribosylamino)methylideneamino]imidazole-4-carboxamide  (cytosol)
   Genes: 883062.8.peg.985 and 883062.8.peg.1051

4. 1-(5-phosphoribosyl)-5-[(5-phosphoribosylamino)methylideneamino)imidazole-4-carboxamide isomerase, EC 5.3.1.16
   1-(5-Phosphoribosyl)-5-[(5-phosphoribosylamino)methylideneamino]imidazole-4-carboxamide <=> 5-[(5-phospho-1-deoxyribulos-1-ylamino)methylideneamino]-1-(5-phosphoribosyl)imidazole-4-carboxamide  (cytosol)
   Genes: 883062.8.peg.577

5. Imidazole-glycerol-3-phosphate synthase, EC 2.4.2.-, 4.1.3.-, 4.3.2.
   L-glutamine + 5-[(5-phospho-1-deoxyribulos-1-ylamino)methylideneamino]-1-(5-phosphoribosyl)imidazole-4-carboxamide => 5-Amino-1-(5-Phospho-D-ribosyl)imidazole-4-carboxamide + D-erythro-1-(Imidazol-4-yl)glycerol 3-phosphate + L-glutamate(1-) + H+  (cytosol)
   Genes: 883062.8.peg.361 or 883062.8.peg.576 or 883062.8.peg.835

6. imidazoleglycerol-phosphate dehydratase, EC 4.2.1.19
   D-erythro-1-(Imidazol-4-yl)glycerol 3-phosphate => H2O + 3-(Imidazol-4-yl)-2-oxopropyl phosphate  (cytosol)
   Genes: 883062.8.peg.574

7. Histidinol-phosphate aminotransferase (EC 2.6.1.9)
   2-Oxoglutarate + L-Histidinol phosphate <=> L-glutamate(1-) + 3-(Imidazol-4-yl)-2-oxopropyl phosphate  (cytosol)
   Genes: 883062.8.peg.573

8. histidinol-phosphatase, EC 3.1.3.15
   H2O + L-Histidinol phosphate => L-Histidinol + phosphate  (cytosol)

9. histidinol dehydrogenase, EC 1.1.1.23
   H2O + L-Histidinol + 2 NAD+ => 3 H+ + L-histidine + 2 NADH  (cytosol)
   Genes: 883062.8.peg.572

10. L-histidinol:NAD+ oxidoreductase
   L-Histidinol + NAD+ <=> H+ + L-Histidinal + NADH  (cytosol)
   Genes: 883062.8.peg.572

11. L-histidinal:NAD+ oxidoreductase
   H2O + L-Histidinal + NAD+ => 2 H+ + L-histidine + NADH  (cytosol)
   Genes: 883062.8.peg.572

12. Imidazole Acetaldeyde Dehydrogenase, EC 1.2.1.3
   H2O + imidazole-4-acetaldehyde + NAD+ => 2 H+ + imidazol-4-ylacetate + NADH  (cytosol)
   Genes: 883062.8.peg.1388

Subsystem: Histidine metabolism